One subsystem of Clostridioides_9 (cgj-tang/MAMBO_MCMC_run), a genome-scale metabolic model of an organism or community that the file does not name: 7 reactions and 5 genes.
The model file names no subsystems; reactions are grouped by the subsystem or pathway that their identifiers have in BiGG, VMH, KEGG or MetaCyc, so a group may be only a fragment of its pathway.

- ATP + Pyridoxal <=> ADP + Pyridoxal phosphate in the cytosol_0. ATP:pyridoxal 5'-phosphotransferase (EC 2.7.1.35), encoded by kb|g.3022.peg.833.
- ATP + PM <=> ADP + Pyridoxamine phosphate in the cytosol_0. ATP:pyridoxal 5'-phosphotransferase (EC 2.7.1.35), encoded by kb|g.3022.peg.833.
- ATP + Pyridoxol <=> ADP + Pyridoxine phosphate in the cytosol_0. ATP:pyridoxal 5'-phosphotransferase (EC 2.7.1.-, 2.7.1.35), encoded by kb|g.3022.peg.833.
- H2O + 4-(Phosphonooxy)-threonine => Phosphate + H+ + 4-Hydroxy-L-threonine in the cytosol_0. O-Phospho-4-hydroxy-L-threonine phospho-lyase (adding water) (EC 4.2.3.1), encoded by kb|g.3022.peg.1893.
- H2O + NAD + D-Erythrose4-phosphate => NADH + 2 H+ + 4-Phosphoerythronate in the cytosol_0. D-erythrose 4-phosphate:NAD+ oxidoreductase (EC 1.2.1.72), encoded by (kb|g.3022.peg.2070) or (kb|g.3022.peg.1145) or (kb|g.3022.peg.2298).
- H+ + 2-Amino-3-oxo-4-phosphonooxybutyrate => CO2 + 3-Amino-2-oxopropyl phosphate in the cytosol_0. rxn05116, encoded by unknown gene.
- L-Glutamine + Glyceraldehyde3-phosphate + D-Ribulose5-phosphate => 3 H2O + Phosphate + Pyridoxal phosphate + L-Glutamate + 2 H+ in the cytosol_0. rxn05144, encoded by unknown gene.

Genes: kb|g.3022.peg.833, kb|g.3022.peg.1893, kb|g.3022.peg.2070, kb|g.3022.peg.1145, kb|g.3022.peg.2298

Subsystem: Vitamin B6 metabolism